A KEGG organism pathway
Organism: Salmonella enterica subsp. enterica serovar Typhimurium 14028S (Prokaryotes > Bacteria > Enterobacteria > Salmonella) (part 6 of 10)
Derived from the reference map by orthology, which does not show that the pathway is active here.

Reaction sequence 83 (genes listed for only part of it)
12. Citrate <=> (3S)-Citryl-CoA. Reaction R01322. No gene is listed for this step.
13. (3S)-Citryl-CoA <=> Oxaloacetate + Acetyl-CoA. Reaction R00354. No gene is listed for this step.

Reaction sequence 84 (genes listed for only part of it)
1. Uroporphyrinogen III <=> Precorrin 2. Reaction R03194 (cysG, hemX), as in step 6 of reaction sequence 23.
2. Precorrin 2 <=> Precorrin 3A. S-Adenosyl-L-methionine + Precorrin 2 <=> S-Adenosyl-L-homocysteine + Precorrin 3A + H+ (R03948, EC 2.1.1.130). Catalysed by precorrin-2/cobalt-factor-2 C20-methyltransferase: cbiL.
3. Precorrin 3A <=> Precorrin 3B. Reaction R05217. No gene is listed for this step.
4. Precorrin 3B <=> Precorrin 4. S-Adenosyl-L-methionine + Precorrin 3B <=> S-Adenosyl-L-homocysteine + Precorrin 4 (R05180, EC 2.1.1.131). Catalysed by precorrin-3B C17-methyltransferase / cobalt-factor III methyltransferase: cbiH.
5. Precorrin 4 <=> Precorrin 5. S-Adenosyl-L-methionine + Precorrin 4 <=> S-Adenosyl-L-homocysteine + Precorrin 5 (R05181, EC 2.1.1.133). Catalysed by precorrin-4/cobalt-precorrin-4 C11-methyltransferase: cbiF.
6. Precorrin 5 <=> Precorrin 6X. Reaction R05219. No gene is listed for this step.
7. Precorrin 6X <=> Precorrin 6Y. Precorrin 6Y + NADP+ <=> Precorrin 6X + NADPH + H+ (R05150, EC 1.3.1.54). Catalysed by precorrin-6A/cobalt-precorrin-6A reductase: cbiJ.
8. Precorrin 6Y <=> Precorrin 8X. Reaction R05149. No gene is listed for this step.
9. Precorrin 8X <=> Hydrogenobyrinate (R05177, EC 5.4.99.61). Catalysed by precorrin-8X/cobalt-precorrin-8 methylmutase: cbiC.
10. Hydrogenobyrinate <=> Hydrogenobyrinate a,c diamide. Hydrogenobyrinate + 2 L-Glutamine + 2 ATP + 2 H2O <=> Hydrogenobyrinate a,c diamide + 2 Orthophosphate + 2 L-Glutamate + 2 ADP (R05224, EC 6.3.5.9). Catalysed by cobyrinic acid a,c-diamide synthase: cbiA.
11. Hydrogenobyrinate a,c diamide <=> Cob(II)yrinate a,c diamide. Reaction R05227. No gene is listed for this step.

Reaction sequence 85 (genes listed for only part of it)
1. D-Galactonate <=> 2-Dehydro-3-deoxy-D-galactonate. D-Galactonate <=> 2-Dehydro-3-deoxy-D-galactonate + H2O (R03033, EC 4.2.1.6). Catalysed by galactonate dehydratase: dgoA (STM14_4620).
2. 2-Dehydro-3-deoxy-D-galactonate <=> 2-Dehydro-3-deoxy-6-phospho-D-galactonate. ATP + 2-Dehydro-3-deoxy-D-galactonate <=> ADP + 2-Dehydro-3-deoxy-6-phospho-D-galactonate (R03387, EC 2.7.1.58). Catalysed by 2-dehydro-3-deoxygalactonokinase: dgoK (STM14_4622).
3. 2-Dehydro-3-deoxy-6-phospho-D-galactonate <=> D-Glyceraldehyde 3-phosphate. Reaction R01064. No gene is listed for this step.
4. D-Glyceraldehyde 3-phosphate <=> 3-Phospho-D-glyceroyl phosphate. Reaction R01061 (gapA), as in step 6 of reaction sequence 11.
5. 3-Phospho-D-glyceroyl phosphate <=> 3-Phospho-D-glycerate. Reaction R01512 (pgk), as in step 7 of reaction sequence 11.

Reaction sequence 86 (genes listed for only part of it)
1. D-Galacturonate <=> D-Tagaturonate (R01983, EC 5.3.1.12). Catalysed by glucuronate isomerase: STM14_3797.
2. D-Tagaturonate <=> D-Altronate. Reaction R02555. No gene is listed for this step.
3. D-Altronate <=> 2-Dehydro-3-deoxy-D-gluconate. D-Altronate <=> 2-Dehydro-3-deoxy-D-gluconate + H2O (R01540, EC 4.2.1.7). Catalysed by altronate dehydratase small subunit: STM14_0757; altronate dehydratase large subunit: STM14_0758.
4. 2-Dehydro-3-deoxy-D-gluconate <=> 2-Dehydro-3-deoxy-6-phospho-D-gluconate. Reaction R01541 (kdgK), as in step 4 of reaction sequence 40.
5. 2-Dehydro-3-deoxy-6-phospho-D-gluconate <=> Pyruvate + D-Glyceraldehyde 3-phosphate. Reaction R05605 (eda, STM14_4543), as in step 5 of reaction sequence 40.

Reaction sequence 87 (genes listed for only part of it)
1. AMP <=> IMP. Reaction R00181. No gene is listed for this step.
2. IMP <=> Inosine. IMP + H2O <=> Inosine + Orthophosphate (R01126, EC 3.1.3.5, 3.1.3.-). Catalysed by 5'-nucleotidase: nagD (STM14_0793); 5'/3'-nucleotidase: surE (STM14_3530); 5'-nucleotidase / UDP-sugar diphosphatase: ushA (STM14_0582); GMP/IMP 5'-nucleotidase: yrfG (STM14_4209).
3. From the substrate of step 1: AMP <=> Adenosine. AMP + H2O <=> Adenosine + Orthophosphate (R00183, EC 3.1.3.5). Catalysed by 5'-nucleotidase: nagD; 5'/3'-nucleotidase: surE; 5'-nucleotidase / UDP-sugar diphosphatase: ushA.
4. Adenosine <=> Inosine. Adenosine + H2O <=> Inosine + Ammonia (R01560, EC 3.5.4.4). Catalysed by adenosine deaminase: add (STM14_1763); purine-nucleoside/S-methyl-5'-thioadenosine phosphorylase / adenosine deaminase: yfiH (STM14_3262).
5. Inosine <=> Hypoxanthine. Inosine + Orthophosphate <=> Hypoxanthine + alpha-D-Ribose 1-phosphate (R01863, EC 2.4.2.1). Catalysed by purine-nucleoside phosphorylase: STM14_2977; purine-nucleoside phosphorylase: deoD (STM14_5490); purine-nucleoside/S-methyl-5'-thioadenosine phosphorylase / adenosine deaminase: yfiH; purine/pyrimidine-nucleoside phosphorylase: yaiE (STM14_0462).
6. Hypoxanthine <=> Xanthine. Reaction R01768 or R01769. No gene is listed for this step.
7. Xanthine <=> Urate. Reaction R02103 or R02107. No gene is listed for this step.

Reaction sequence 88 (genes listed for only part of it)
1. L-Glutamate <=> 4-Aminobutanoate. Reaction R00261. No gene is listed for this step.
2. 4-Aminobutanoate <=> Succinate semialdehyde. 4-Aminobutanoate + 2-Oxoglutarate <=> Succinate semialdehyde + L-Glutamate (R01648, EC 2.6.1.19). Catalysed by 4-aminobutyrate aminotransferase / (S)-3-amino-2-methylpropionate transaminase / 5-aminovalerate transaminase: gabT.
3. Succinate semialdehyde <=> Succinate. Succinate semialdehyde + NAD+ + H2O <=> Succinate + NADH + H+ (R00713, EC 1.2.1.16, 1.2.1.24). Catalysed by succinate-semialdehyde dehydrogenase / glutarate-semialdehyde dehydrogenase: gabD, STM14_5430; succinate-semialdehyde dehydrogenase: yneI (STM14_1842). Alternatively: Succinate semialdehyde + NADP+ + H2O <=> Succinate + NADPH + H+ (R00714, EC 1.2.1.16, 1.2.1.79). Catalysed by succinate-semialdehyde dehydrogenase / glutarate-semialdehyde dehydrogenase: gabD, STM14_5430; succinate-semialdehyde dehydrogenase: yneI.

Reaction sequence 89 (genes listed for only part of it)
1. Tetrahydrofolate <=> 5,10-Methylenetetrahydrofolate. 5,10-Methylenetetrahydrofolate + Glycine + H2O <=> Tetrahydrofolate + L-Serine (R00945, EC 2.1.2.1). Catalysed by glycine hydroxymethyltransferase: glyA (STM14_3133).
2. 5,10-Methylenetetrahydrofolate <=> 5,10-Methenyltetrahydrofolate. 5,10-Methylenetetrahydrofolate + NADP+ <=> 5,10-Methenyltetrahydrofolate + NADPH (R01220, EC 1.5.1.5). Catalysed by methylenetetrahydrofolate dehydrogenase (NADP+) / methenyltetrahydrofolate cyclohydrolase: folD (STM14_0632).
3. 5,10-Methenyltetrahydrofolate <=> 10-Formyltetrahydrofolate. 5,10-Methenyltetrahydrofolate + H2O <=> 10-Formyltetrahydrofolate + H+ (R01655, EC 3.5.4.9). Catalysed by methylenetetrahydrofolate dehydrogenase (NADP+) / methenyltetrahydrofolate cyclohydrolase: folD.
4. 10-Formyltetrahydrofolate <=> Tetrahydrofolate. Reaction R00943. No gene is listed for this step.

Reaction sequence 90 (genes listed for only part of it)
1. L-Histidine <=> Urocanate. L-Histidine <=> Urocanate + Ammonia (R01168, EC 4.3.1.3). Catalysed by histidine ammonia-lyase: hutH (STM14_0917).
2. Urocanate <=> 4-Imidazolone-5-propanoate. Reaction R02914. No gene is listed for this step.
3. 4-Imidazolone-5-propanoate <=> N-Formimino-L-glutamate. 4-Imidazolone-5-propanoate + H2O <=> N-Formimino-L-glutamate (R02288, EC 3.5.2.7). Catalysed by imidazolonepropionase: hutI (STM14_0913).
4. N-Formimino-L-glutamate <=> N-Formyl-L-glutamate. Reaction R02286. No gene is listed for this step.
5. N-Formyl-L-glutamate <=> L-Glutamate. Reaction R00525. No gene is listed for this step.
Alternative to steps 4-5: N-Formimino-L-glutamate <=> L-Glutamate. N-Formimino-L-glutamate + H2O <=> L-Glutamate + Formamide (R02285, EC 3.5.3.8). Catalysed by formiminoglutamase: hutG (STM14_0914).

Reaction sequence 91 (genes listed for only part of it)
1. Pyruvate <=> (R)-2-Methylmalate. Reaction R07399. No gene is listed for this step.
2. (R)-2-Methylmalate <=> 2-Methylmaleate. (R)-2-Methylmalate <=> 2-Methylmaleate + H2O (R03896, EC 4.2.1.35). Catalysed by 3-isopropylmalate/(R)-2-methylmalate dehydratase large subunit: leuC, STM14_0385; 3-isopropylmalate/(R)-2-methylmalate dehydratase small subunit: leuD, STM14_0386.
3. 2-Methylmaleate <=> D-erythro-3-Methylmalate. 2-Methylmaleate + H2O <=> D-erythro-3-Methylmalate (R03898, EC 4.2.1.35). Catalysed by 3-isopropylmalate/(R)-2-methylmalate dehydratase large subunit: leuC, STM14_0385; 3-isopropylmalate/(R)-2-methylmalate dehydratase small subunit: leuD, STM14_0386.
4. D-erythro-3-Methylmalate <=> 2-Oxobutanoate. 2-Oxobutanoate + CO2 + NADH + H+ <=> D-erythro-3-Methylmalate + NAD+ (R00994, EC 1.1.1.85). Catalysed by 3-isopropylmalate dehydrogenase: leuB.

Reaction sequence 92 (genes listed for only part of it)
1. L-Methionine <=> S-Adenosyl-L-methionine. Orthophosphate + Diphosphate + S-Adenosyl-L-methionine <=> ATP + L-Methionine + H2O (R00177, EC 2.5.1.6). Catalysed by S-adenosylmethionine synthetase: metK (STM14_3733).
2. S-Adenosyl-L-methionine <=> S-Adenosyl-L-homocysteine. Reaction R10404. No gene is listed for this step.
3. S-Adenosyl-L-homocysteine <=> S-Ribosyl-L-homocysteine. S-Adenosyl-L-homocysteine + H2O <=> S-Ribosyl-L-homocysteine + Adenine (R00194, EC 3.2.2.9). Catalysed by adenosylhomocysteine nucleosidase: pfs (STM14_0247).
4. S-Ribosyl-L-homocysteine <=> L-Homocysteine. S-Ribosyl-L-homocysteine <=> (S)-4,5-Dihydroxypentane-2,3-dione + L-Homocysteine (R01291, EC 4.4.1.21). Catalysed by S-ribosylhomocysteine lyase: luxS (STM14_3402).
5. L-Homocysteine <=> L-Cystathionine. Reaction R10305. No gene is listed for this step.
6. L-Cystathionine <=> L-Cysteine. Reaction R01001. No gene is listed for this step.

Reaction sequence 93 (genes listed for only part of it)
1. GMP <=> Guanosine. GMP + H2O <=> Guanosine + Orthophosphate (R01227, EC 3.1.3.5, 3.1.3.-). Catalysed by 5'-nucleotidase: nagD; 5'/3'-nucleotidase: surE; 5'-nucleotidase / UDP-sugar diphosphatase: ushA; GMP/IMP 5'-nucleotidase: yrfG.
2. Guanosine <=> Guanine. Guanosine + Orthophosphate <=> Guanine + alpha-D-Ribose 1-phosphate (R02147, EC 2.4.2.1). Catalysed by purine-nucleoside phosphorylase: STM14_2977; purine-nucleoside phosphorylase: deoD; purine-nucleoside/S-methyl-5'-thioadenosine phosphorylase / adenosine deaminase: yfiH; purine/pyrimidine-nucleoside phosphorylase: yaiE.
3. Guanine <=> Xanthine. Reaction R01676. No gene is listed for this step.
4. Xanthine <=> Urate. Reaction R02103 or R02107. No gene is listed for this step.

Reaction sequence 94 (genes listed for only part of it)
1. Sedoheptulose 7-phosphate <=> D-glycero-alpha-D-manno-Heptose 7-phosphate (R09769, EC 5.3.1.28). Catalysed by D-sedoheptulose 7-phosphate isomerase: gmhA.
2. D-glycero-alpha-D-manno-Heptose 7-phosphate <=> D-glycero-alpha-D-manno-Heptose 1,7-bisphosphate. Reaction R09770. No gene is listed for this step.
3. D-glycero-alpha-D-manno-Heptose 1,7-bisphosphate <=> D-glycero-alpha-D-manno-Heptose 1-phosphate. D-glycero-alpha-D-manno-Heptose 1,7-bisphosphate + H2O <=> D-glycero-alpha-D-manno-Heptose 1-phosphate + Orthophosphate (R09771, EC 3.1.3.83). Catalysed by D-glycero-D-manno-heptose 1,7-bisphosphate phosphatase: yaeD.
4. D-glycero-alpha-D-manno-Heptose 1-phosphate <=> GDP-D-glycero-alpha-D-manno-heptose. Reaction R09772. No gene is listed for this step.

Further reactions
3-Oxopropanoate <=> 3-Hydroxypropanoate. 3-Hydroxypropanoate + NADP+ <=> 3-Oxopropanoate + NADPH + H+ (R09289, EC 1.1.1.-). Catalysed by 3-hydroxy acid dehydrogenase / malonic semialdehyde reductase: ydfG (STM14_1825).
3-Hydroxypropionyl-CoA <=> Propenoyl-CoA. 3-Hydroxypropionyl-CoA <=> Propenoyl-CoA + H2O (R03045, EC 4.2.1.17). Catalysed by 3-hydroxyacyl-CoA dehydrogenase / enoyl-CoA hydratase / 3-hydroxybutyryl-CoA epimerase: fadJ; 3-hydroxyacyl-CoA dehydrogenase / enoyl-CoA hydratase / 3-hydroxybutyryl-CoA epimerase / enoyl-CoA isomerase: fadB.
Propenoyl-CoA <=> Propanoyl-CoA. Propanoyl-CoA + NADP+ <=> Propenoyl-CoA + NADPH + H+ (R00919, EC 1.3.1.-). Catalysed by acrylyl-CoA reductase (NADPH): yhdH (STM14_4071).
(3S)-Citramalyl-CoA <=> Acetyl-CoA + Pyruvate (R00237, EC 4.1.3.25). Catalysed by (S)-citramalyl-CoA lyase: STM14_3769.
Acetaldehyde <=> Acetyl-CoA. Acetaldehyde + CoA + NAD+ <=> Acetyl-CoA + NADH + H+ (R00228, EC 1.2.1.10). Catalysed by aldehyde dehydrogenase: eutE (STM14_3021); acetaldehyde dehydrogenase / alcohol dehydrogenase: adhE (STM14_2113).
Propanal <=> Propanoyl-CoA. Propanal + NAD+ + CoA <=> Propanoyl-CoA + NADH + H+ (R09097, EC 1.2.1.87). Catalysed by propionaldehyde dehydrogenase: pduP (STM14_2540).
3-Oxo-OPC8-CoA <=> OPC6-CoA. OPC6-CoA + Acetyl-CoA <=> CoA + 3-Oxo-OPC8-CoA (R07891, EC 2.3.1.16). Catalysed by acetyl-CoA acyltransferase: fadI, fadA.
3-Oxo-OPC6-CoA <=> OPC4-CoA. OPC4-CoA + Acetyl-CoA <=> CoA + 3-Oxo-OPC6-CoA (R07895, EC 2.3.1.16). Catalysed by acetyl-CoA acyltransferase: fadI, fadA.
3-Oxo-OPC4-CoA <=> (+)-7-Isojasmonic acid CoA. (+)-7-Isojasmonic acid CoA + Acetyl-CoA <=> CoA + 3-Oxo-OPC4-CoA (R07899, EC 2.3.1.16). Catalysed by acetyl-CoA acyltransferase: fadI, fadA.
2-Oxoglutarate <=> L-Glutamate. L-Glutamate + NADP+ + H2O <=> 2-Oxoglutarate + Ammonia + NADPH + H+ (R00248, EC 1.4.1.13, 1.4.1.3, 1.4.1.4). Catalysed by glutamate dehydrogenase (NAD(P)+): STM14_2170; glutamate dehydrogenase (NADP+): gdhA (STM14_1577); glutamate synthase (NADPH) large chain: gltB (STM14_4020); glutamate synthase (NADPH) small chain: gltD (STM14_4021).
D-Erythrose 4-phosphate + Glycerone phosphate <=> Sedoheptulose 1,7-bisphosphate. Sedoheptulose 1,7-bisphosphate <=> Glycerone phosphate + D-Erythrose 4-phosphate (R01829, EC 4.1.2.13). Catalysed by fructose-bisphosphate aldolase, class II: fba; fructose-bisphosphate aldolase, class I: fbaB.
5'-Methylthioadenosine <=> 5-Methylthio-D-ribose. 5'-Methylthioadenosine + H2O <=> Adenine + 5-Methylthio-D-ribose (R01401, EC 3.2.2.9). Catalysed by adenosylhomocysteine nucleosidase: pfs.
5'-Methylthioadenosine <=> S-Methyl-5-thio-D-ribose 1-phosphate. 5'-Methylthioadenosine + Orthophosphate <=> Adenine + S-Methyl-5-thio-D-ribose 1-phosphate (R01402, EC 2.4.2.28). Catalysed by purine-nucleoside/S-methyl-5'-thioadenosine phosphorylase / adenosine deaminase: yfiH.
4-Methylthio-2-oxobutanoic acid <=> L-Methionine. 4-Methylthio-2-oxobutanoic acid + L-Glutamate <=> L-Methionine + 2-Oxoglutarate (R07396, EC 2.6.1.57). Catalysed by aromatic-amino-acid transaminase: tyrB.
trans-Anhydromevalonate 5-phosphate <=> Isopentenyl phosphate. trans-Anhydromevalonate 5-phosphate <=> Isopentenyl phosphate + CO2 (R12895, EC 4.1.1.126). Catalysed by flavin prenyltransferase: ubiX, STM14_3523.
L-Lysine <=> D-Lysine (R00460, EC 5.1.1.10). Catalysed by amino-acid racemase: ygeA (STM14_3640).
2-Oxoadipate <=> (R)-2-Hydroxyglutarate. 2-Oxoadipate + Oxygen <=> (R)-2-Hydroxyglutarate + CO2 (R13011, EC 1.13.11.93). Catalysed by 2-oxoadipate dioxygenase/decarboxylase: STM14_1964.
(R)-2-Hydroxyglutarate <=> 2-Oxoglutarate (R13036, EC 1.1.-.-). Catalysed by (R)-2-hydroxyglutarate dehydrogenase: ydiJ (STM14_1659).
Hydroxypyruvate <=> D-Glycerate. D-Glycerate + NAD+ <=> Hydroxypyruvate + NADH + H+ (R01388, EC 1.1.1.81). Catalysed by glyoxylate/hydroxypyruvate/2-ketogluconate reductase: yiaE (STM14_4396); glyoxylate/hydroxypyruvate reductase: ycdW (STM14_1299).
D-Glycerate <=> 2-Phospho-D-glycerate. D-Glycerate + ATP <=> 2-Phospho-D-glycerate + ADP (R08572, EC 2.7.1.165). Catalysed by glycerate 2-kinase: glxK (STM14_0615), STM14_3567, garK (STM14_3929).
2-Phosphoglycolate <=> Glycolate. 2-Phosphoglycolate + H2O <=> Glycolate + Orthophosphate (R01334, EC 3.1.3.18). Catalysed by phosphoglycolate phosphatase: gph (STM14_4194).
Hydroxypyruvate <=> D-Glycerate. D-Glycerate + NADP+ <=> Hydroxypyruvate + NADPH + H+ (R01392, EC 1.1.1.79, 1.1.1.81). Catalysed by glyoxylate/hydroxypyruvate/2-ketogluconate reductase: yiaE; glyoxylate/hydroxypyruvate reductase: ycdW.
Uridine <=> alpha-D-Ribose 1-phosphate. Uridine + Orthophosphate <=> Uracil + alpha-D-Ribose 1-phosphate (R01876, EC 2.4.2.2, 2.4.2.3). Catalysed by uridine phosphorylase: udp (STM14_4774); purine/pyrimidine-nucleoside phosphorylase: yaiE.
D-Ribulose 1-phosphate <=> Glycerone phosphate. D-Ribulose 1-phosphate <=> Glycerone phosphate + Glycolaldehyde (R12696, EC 4.1.2.17). Catalysed by L-fuculose-phosphate aldolase: fucA (STM14_3587).
D-Xylulose <=> D-Xylulose 5-phosphate. ATP + D-Xylulose <=> ADP + D-Xylulose 5-phosphate (R01639, EC 2.7.1.17). Catalysed by xylulokinase: xylB (STM14_4413).
5-Carboxy-2-pentenoyl-CoA <=> (3S)-3-Hydroxyadipyl-CoA. 5-Carboxy-2-pentenoyl-CoA + H2O <=> (3S)-3-Hydroxyadipyl-CoA (R06942, EC 4.2.1.17). Catalysed by 3-hydroxyacyl-CoA dehydrogenase / enoyl-CoA hydratase / 3-hydroxybutyryl-CoA epimerase: fadJ; 3-hydroxyacyl-CoA dehydrogenase / enoyl-CoA hydratase / 3-hydroxybutyryl-CoA epimerase / enoyl-CoA isomerase: fadB.
(3S)-3-Hydroxyadipyl-CoA <=> 3-Oxoadipyl-CoA. (3S)-3-Hydroxyadipyl-CoA + NAD+ <=> 3-Oxoadipyl-CoA + NADH + H+ (R06941, EC 1.1.1.35). Catalysed by 3-hydroxyacyl-CoA dehydrogenase / enoyl-CoA hydratase / 3-hydroxybutyryl-CoA epimerase: fadJ; 3-hydroxyacyl-CoA dehydrogenase / enoyl-CoA hydratase / 3-hydroxybutyryl-CoA epimerase / enoyl-CoA isomerase: fadB.
3-Oxoadipyl-CoA <=> Succinyl-CoA. Succinyl-CoA + Acetyl-CoA <=> CoA + 3-Oxoadipyl-CoA (R00829, EC 2.3.1.16). Catalysed by acetyl-CoA acyltransferase: fadI, fadA.
3,4-Dihydroxy-L-phenylalanine <=> 4,5-seco-Dopa. 3,4-Dihydroxy-L-phenylalanine + Oxygen <=> 4,5-seco-Dopa (R08836, EC 1.13.11.-). Catalysed by 4,5-DOPA dioxygenase extradiol: ygiD (STM14_3863).
Coproporphyrin III <=> Fe-coproporphyrin III. Fe-coproporphyrin III + 2 H+ <=> Coproporphyrin III + Fe2+ (R11329, EC 4.99.1.9). Catalysed by protoporphyrin/coproporphyrin ferrochelatase: hemH.
L-Leucine <=> 4-Methyl-2-oxopentanoate. L-Leucine + 2-Oxoglutarate <=> 4-Methyl-2-oxopentanoate + L-Glutamate (R01090, EC 2.6.1.42). Catalysed by branched-chain amino acid aminotransferase: ilvE.
3-Methylbutanoyl-CoA <=> 3-Methylcrotonyl-CoA. 3-Methylbutanoyl-CoA + FAD <=> 3-Methylcrotonyl-CoA + FADH2 (R04095, EC 1.3.8.7). Catalysed by acyl-CoA dehydrogenase: STM14_1005.
Oxaloacetate <=> L-Aspartate. L-Aspartate + 2-Oxoglutarate <=> Oxaloacetate + L-Glutamate (R00355, EC 2.6.1.1). Catalysed by aspartate aminotransferase: aspC.
Pyruvate <=> L-Alanine. L-Alanine + 2-Oxoglutarate <=> Pyruvate + L-Glutamate (R00258, EC 2.6.1.2). Catalysed by alanine-synthesizing transaminase: yfbQ (STM14_2874).
N-Acetyl-L-citrulline <=> L-Citrulline. N-Acetyl-L-citrulline + H2O <=> Acetate + L-Citrulline (R09107, EC 3.5.1.16). Catalysed by acetylornithine deacetylase: argE.
Anthraniloyl-CoA <=> 2-Methylquinolin-4-ol. Anthraniloyl-CoA + 2 Malonyl-CoA <=> 2-Methylquinolin-4-ol + 3 CO2 + 3 CoA (R12049, EC 2.3.1.-). Catalysed by acyl carrier protein: acpP (STM14_1369), iacP (STM14_3480).
Indoleglycerol phosphate <=> Indole. Indoleglycerol phosphate <=> Indole + D-Glyceraldehyde 3-phosphate (R02340, EC 4.2.1.20). Catalysed by tryptophan synthase alpha chain: trpA; tryptophan synthase beta chain: trpB.
Acetate <=> Acetyl-CoA. ATP + Acetate + CoA <=> AMP + Diphosphate + Acetyl-CoA (R00235, EC 6.2.1.1). Catalysed by acetyl-CoA synthetase: acs (STM14_5141).
CO2 <=> Formate. CO2 + Hydrogen <=> Formate (R12754, EC 1.17.98.5). Catalysed by formate dehydrogenase (hydrogenase) / hydrogen-dependent carbon dioxide reductase: fdhF (STM14_5155).
5,10-Methylenetetrahydrofolate <=> 5-Methyltetrahydrofolate. 5-Methyltetrahydrofolate + NAD+ <=> 5,10-Methylenetetrahydrofolate + NADH + H+ (R07168, EC 1.5.1.54). Catalysed by methylenetetrahydrofolate reductase (NADH): metF (STM14_4935).
Thiamin monophosphate <=> Thiamine. Thiamin monophosphate + H2O <=> Thiamine + Orthophosphate (R02135, EC 3.1.3.100). Catalysed by ribosome biogenesis GTPase / thiamine phosphate phosphatase: yjeQ (STM14_5230).
Uracil <=> 5,6-Dihydrouracil. 5,6-Dihydrouracil + NAD+ <=> Uracil + NADH + H+ (R00977, EC 1.3.1.1). Catalysed by dihydropyrimidine dehydrogenase (NAD+) subunit PreT: STM14_2693; dihydropyrimidine dehydrogenase (NAD+) subunit PreA: yeiA (STM14_2694).
Thymine <=> (R)-5,6-Dihydrothymine. (R)-5,6-Dihydrothymine + NAD+ <=> Thymine + NADH + H+ (R11026, EC 1.3.1.1). Catalysed by dihydropyrimidine dehydrogenase (NAD+) subunit PreT: STM14_2693; dihydropyrimidine dehydrogenase (NAD+) subunit PreA: yeiA.
5-Hydroxyisourate <=> 5-Hydroxy-2-oxo-4-ureido-2,5-dihydro-1H-imidazole-5-carboxylate. 5-Hydroxyisourate + H2O <=> 5-Hydroxy-2-oxo-4-ureido-2,5-dihydro-1H-imidazole-5-carboxylate (R06601, EC 3.5.2.17). Catalysed by 5-hydroxyisourate hydrolase: STM14_1243.
(S)-Allantoin <=> Allantoate. (S)-Allantoin + H2O <=> Allantoate (R02425, EC 3.5.2.5). Catalysed by allantoinase: allB (STM14_0613).
L-Threonine <=> 2-Oxobutanoate. L-Threonine <=> 2-Oxobutanoate + Ammonia (R00996, EC 4.3.1.19). Catalysed by threonine dehydratase: tdcB (STM14_3926), ilvA (STM14_4702).
7,8-Dihydroneopterin 3'-triphosphate <=> 6-Pyruvoyltetrahydropterin. 7,8-Dihydroneopterin 3'-triphosphate <=> 6-Pyruvoyltetrahydropterin + Triphosphate (R04286, EC 4.2.3.12). Catalysed by 6-pyruvoyltetrahydropterin/6-carboxytetrahydropterin synthase: ptpS.
N-Acetyl-D-mannosamine <=> N-Acetyl-D-mannosamine 6-phosphate. ATP + N-Acetyl-D-mannosamine <=> ADP + N-Acetyl-D-mannosamine 6-phosphate (R02705, EC 2.7.1.60). Catalysed by N-acylmannosamine kinase: nanK (STM14_4027).
Ammonia <=> L-Glutamine. ATP + L-Glutamate + Ammonia <=> ADP + Orthophosphate + L-Glutamine (R00253, EC 6.3.1.2). Catalysed by glutamine synthetase: glnA (STM14_4820).
(2R)-3-Sulfolactate <=> 3-Sulfopyruvate. (2R)-3-Sulfolactate + NAD+ <=> 3-Sulfopyruvate + NADH + H+ (R07136, EC 1.1.1.37). Catalysed by malate dehydrogenase: mdh.
4-Maleylacetoacetate <=> 4-Fumarylacetoacetate (R03181, EC 5.2.1.2). Catalysed by maleylacetoacetate isomerase: STM14_2683.
3-Oxopropanoate <=> Acetyl-CoA. 3-Oxopropanoate + CoA + NAD+ <=> Acetyl-CoA + CO2 + NADH + H+ (R00705, EC 1.2.1.18, 1.2.1.27). Catalysed by malonate-semialdehyde dehydrogenase (acetylating) / methylmalonate-semialdehyde dehydrogenase: STM14_5312.
3-Oxopropanoate <=> Acetyl-CoA. 3-Oxopropanoate + CoA + NADP+ <=> Acetyl-CoA + CO2 + NADPH + H+ (R00706, EC 1.2.1.18). Catalysed by malonate-semialdehyde dehydrogenase (acetylating) / methylmalonate-semialdehyde dehydrogenase: STM14_5312.
O-Phospho-L-homoserine <=> L-Threonine. O-Phospho-L-homoserine + H2O <=> L-Threonine + Orthophosphate (R01466, EC 4.2.3.1). Catalysed by threonine synthase: thrC (STM14_0004).
Reduced FMN <=> FMN. Reduced FMN + NAD+ <=> FMN + NADH + H+ (R05705, EC 1.5.1.36, 1.5.1.41). Catalysed by flavin reductase (NADH): hpaC (STM14_1246); NAD(P)H-flavin reductase: fre (STM14_4786).
1-Dephospho-KDO2-lipid A <=> 1-PEtN-KDO2-lipid A. Phosphatidylethanolamine + 1-Dephospho-KDO2-lipid A <=> Diacylglycerol + 1-PEtN-KDO2-lipid A (R12202, EC 2.7.8.43). Catalysed by lipid A ethanolaminephosphotransferase: yjdB (STM14_5165).
4'-Dephosphorylated 1-PEtN-KDO-lipid A <=> H. pylori KDO-lipid A. 4'-Dephosphorylated 1-PEtN-KDO-lipid A + H2O <=> H. pylori KDO-lipid A + (R)-3-(Tetradecanoyloxy)hexadecanoic acid (R12204, EC 3.1.1.-). Catalysed by lipid A 3-O-deacylase: STM14_1612.
L-Serine <=> Pyruvate. L-Serine <=> Pyruvate + Ammonia (R00220, EC 4.3.1.17, 4.3.1.19). Catalysed by L-serine dehydratase: sdaA (STM14_2208), STM14_2709, sdaB (STM14_3582), tdcG (STM14_3922); threonine dehydratase: tdcB, ilvA.
8-Amino-7-(carboxyamino)nonanoate <=> Dethiobiotin. 8-Amino-7-(carboxyamino)nonanoate + ATP <=> Dethiobiotin + ADP + Orthophosphate (R12934, EC 6.3.3.3). Catalysed by dethiobiotin synthetase: bioD_1, bioD_2.
Decaprenol phosphate + UDP-N-acetyl-D-glucosamine <=> GlcNAc-pyrophosphoryldecaprenol. UDP-N-acetyl-D-glucosamine + Decaprenol phosphate <=> UMP + GlcNAc-pyrophosphoryldecaprenol (R12075, EC 2.7.8.35). Catalysed by UDP-GlcNAc:undecaprenyl-phosphate/decaprenyl-phosphate GlcNAc-1-phosphate transferase: rfe (STM14_4716).
S-Adenosyl-L-methionine <=> S-Adenosyl-L-homocysteine. S-Adenosyl-L-methionine + DNA cytosine <=> S-Adenosyl-L-homocysteine + 5-Methylcytosine in DNA (R04858, EC 2.1.1.37). Catalysed by DNA (cytosine-5)-methyltransferase 1: dcm (STM14_2414).
1D-myo-Inositol 3-phosphate <=> myo-Inositol. 1D-myo-Inositol 3-phosphate + H2O <=> myo-Inositol + Orthophosphate (R01187, EC 3.1.3.25). Catalysed by myo-inositol-1(or 4)-monophosphatase: suhB (STM14_3124).
gamma-L-Glutamylputrescine <=> gamma-Glutamyl-gamma-aminobutyraldehyde. gamma-L-Glutamylputrescine + H2O + Oxygen <=> gamma-Glutamyl-gamma-aminobutyraldehyde + Ammonia + Hydrogen peroxide (R07415, EC 1.4.3.-). Catalysed by gamma-glutamylputrescine oxidase: STM14_3781.
6-Phospho-D-gluconate <=> 2-Dehydro-3-deoxy-6-phospho-D-gluconate. 6-Phospho-D-gluconate <=> 2-Dehydro-3-deoxy-6-phospho-D-gluconate + H2O (R02036, EC 4.2.1.12). Catalysed by phosphogluconate dehydratase: edd (STM14_2290).
(S)-Malate <=> Pyruvate + CO2. (S)-Malate + NADP+ <=> Pyruvate + CO2 + NADPH + H+ (R00216, EC 1.1.1.40). Catalysed by malate dehydrogenase (oxaloacetate-decarboxylating)(NADP+): maeB (STM14_3031).
sn-Glycerol 3-phosphate <=> 1-Acyl-sn-glycerol 3-phosphate. sn-Glycerol 3-phosphate + Acyl-CoA <=> 1-Acyl-sn-glycerol 3-phosphate + CoA (R00851, EC 2.3.1.15). Catalysed by glycerol-3-phosphate O-acyltransferase: plsB (STM14_5092).
1-Acyl-sn-glycerol 3-phosphate <=> Phosphatidate. Phosphatidate + CoA <=> 1-Acyl-sn-glycerol 3-phosphate + Acyl-CoA (R02241, EC 2.3.1.51). Catalysed by 1-acyl-sn-glycerol-3-phosphate acyltransferase: plsC (STM14_3845).
(S)-1-Pyrroline-5-carboxylate <=> L-Proline. L-Proline + NAD+ <=> (S)-1-Pyrroline-5-carboxylate + NADH + H+ (R01248, EC 1.5.1.2). Catalysed by pyrroline-5-carboxylate reductase: proC.
1,6-Anhydro-N-acetyl-beta-muramate <=> N-Acetylmuramic acid 6-phosphate. ATP + 1,6-Anhydro-N-acetyl-beta-muramate + H2O <=> ADP + N-Acetylmuramic acid 6-phosphate (R12755, EC 2.7.1.170). Catalysed by anhydro-N-acetylmuramic acid kinase: anmK (STM14_1744).
Prephenate <=> L-Arogenate. Oxaloacetate + L-Arogenate <=> L-Aspartate + Prephenate (R01731, EC 2.6.1.57). Catalysed by aromatic-amino-acid transaminase: tyrB.
Pectin <=> Pectate. Pectin + n H2O <=> n Methanol + Pectate (R02362, EC 3.1.1.11). Catalysed by pectinesterase: ybhC (STM14_0912).
L-Ornithine <=> D-Ornithine (R00672, EC 5.1.1.10, 5.1.1.12). Catalysed by ornithine racemase: STM14_2905; amino-acid racemase: ygeA.
L-Arogenate <=> L-Phenylalanine. L-Arogenate <=> L-Phenylalanine + H2O + CO2 (R00691, EC 4.2.1.51). Catalysed by chorismate mutase / prephenate dehydratase: pheA.
N-Acetyl-D-glucosamine <=> N-Acetyl-D-glucosamine 6-phosphate. ATP + N-Acetyl-D-glucosamine <=> ADP + N-Acetyl-D-glucosamine 6-phosphate (R01201, EC 2.7.1.59). Catalysed by N-acetylglucosamine kinase: ycfX (STM14_1395).
L-Ornithine <=> Putrescine. L-Ornithine <=> Putrescine + CO2 (R00670, EC 4.1.1.17). Catalysed by ornithine decarboxylase: speF (STM14_0818), speC (STM14_3761).
UDP-alpha-D-galactose <=> UDP-alpha-D-galactofuranose (R00505, EC 5.4.99.9). Catalysed by UDP-galactopyranose mutase: STM14_0838.
Hexadecanoic acid <=> Palmitoyl-CoA. ATP + Hexadecanoic acid + CoA <=> AMP + Palmitoyl-CoA + Diphosphate (R01280, EC 6.2.1.3). Catalysed by long-chain-fatty-acid---CoA ligase: fadD (STM14_2199).

Name of this pathway: Metabolic pathways - Salmonella enterica subsp. enterica serovar Typhimurium 14028S
KEGG pathway seo01100
